Gut microbiome atlas model msp_0934: Pantothenate and CoA biosynthesis
Organism: Bacteroides salanitronis (metagenomic species pangenome msp_0934)
9 reactions.
The model file names no subsystems; reactions are grouped by the subsystem or pathway that their identifiers have in BiGG, VMH, KEGG or MetaCyc, so a group may be only a fragment of its pathway.

reaction | equation | compartment | EC | gene rule | PMID
5,10-Methylenetetrahydrofolate:3-methyl-2-oxobutanoate | H2O + 3-Methyl-2-oxobutanoate + 5-10-Methylenetetrahydrofolate ⇌ Tetrahydrofolate + 2-Dehydropantoate | cytosol | 2.1.2.11 | - | -
ATP:pantothenate 4'-phosphotransferase | ATP + Pantetheine → ADP + Phosphopantetheine | cytosol | 2.7.1.33, 2.7.1.34 | - | -
ATP:pantetheine-4'-phosphate adenylyltransferase | ATP + Phosphopantetheine ⇌ PPi + Dephospho-CoA | cytosol | 2.7.7.3 | - | -
ATP:dephospho-CoA 3'-phosphotransferase | ATP + Dephospho-CoA → ADP + CoA | cytosol | 2.7.1.24 | - | -
ATP:pantothenate 4'-phosphotransferase | ATP + N-Pantothenoylcysteine ⇌ ADP + (R)-4'-Phosphopantothenoyl-L-cysteine | cytosol | 2.7.1.33 | - | -
N-[(R)-4'-Phosphopantothenoyl]-L-cysteine carboxy-lyase | H+ + (R)-4'-Phosphopantothenoyl-L-cysteine → CO2 + Phosphopantetheine | cytosol | 4.1.1.36 | - | -
CoA:apo-[acyl-carrier-protein] pantetheinephosphotransferase | CoA + apo-ACP → Adenosine 3-5-bisphosphate + ACP | cytosol | 2.7.8.7 | - | -
ATP:pantothenate 4'-phosphotransferase | ATP + PAN → ADP + 4-phosphopantothenate | cytosol | 2.7.1.33 | - | -
phosphopantothenate-cysteine ligase | CTP + L-Cysteine + 4-phosphopantothenate → PPi + CMP + (R)-4'-Phosphopantothenoyl-L-cysteine | cytosol | 6.3.2.5 | - | -